One subsystem of BiGGr 562_59215, a genome-scale metabolic model of Escherichia coli (genome 562.59215): 7 reactions and 8 genes.
The model file names no subsystems; reactions are grouped by the subsystem or pathway that their identifiers have in BiGG, VMH, KEGG or MetaCyc, so a group may be only a fragment of its pathway.

reaction | equation | compartment | EC | gene rule | PMID
Glycolaldehyde dehydrogenase | (Z)-1,2-ethenediol + H2O + NAD(1-) -> glycolate + 2 hydron + NADH(2-) | cytosol | 1.2.1.21 | OOONHCIN_02074 | -
methenyltetrahydrofolate cyclohydrolase | H2O + (6R)-5,10-methenyltetrahydrofolate <-> (6R)-10-formyltetrahydrofolate(2-) + hydron | cytosol | 1.5.1.15, 3.5.4.9 | OOONHCIN_03068 | -
formyltetrahydrofolate deformylase | (6R)-10-formyltetrahydrofolate(2-) + H2O -> formate + hydron + (6S)-5,6,7,8-tetrahydrofolate(2-) | cytosol | 3.5.1.10 | OOONHCIN_02299 | -
formate-tetrahydrofolate ligase | ATP(4-) + formate + (6S)-5,6,7,8-tetrahydrofolate(2-) -> (6R)-10-formyltetrahydrofolate(2-) + ADP(3-) + phosphate | cytosol | 6.3.4.3 | - | -
Glycine Cleavage System | glycine + NAD(1-) + (6S)-5,6,7,8-tetrahydrofolate(2-) -> CO2 + (6R)-5,10-methylenetetrahydrofolate(2-) + NADH(2-) + ammonium | cytosol | 1.4.4.2, 1.8.1.4, 2.1.2.10 | OOONHCIN_00302 and OOONHCIN_00303 and OOONHCIN_03538 and OOONHCIN_00301 | -
methylenetetrahydrofolate dehydrogenase (NADP) | (6R)-5,10-methylenetetrahydrofolate(2-) + NADP(3-) <-> (6R)-5,10-methenyltetrahydrofolate + NADPH(4-) | cytosol | 1.5.1.5 | OOONHCIN_03068 | -
Aminomethyltransferase | H2O + (6R)-5,10-methenyltetrahydrofolate -> (6S)-5-formyltetrahydrofolate(2-) + hydron | cytosol | 2.1.2.10 | OOONHCIN_00629 | -

Genes: OOONHCIN_02299, OOONHCIN_00302, OOONHCIN_00303, OOONHCIN_03538, OOONHCIN_00301, OOONHCIN_03068, OOONHCIN_02074, OOONHCIN_00629

Subsystem: Folate Metabolism